One subsystem of blankName (saracardoso/Metabolic_Models), a genome-scale metabolic model of Homo sapiens: 21 reactions and 39 genes.

reaction | equation | compartment | EC | gene rule | PMID
MAR00001 | chylomicron -> chylomicron remnant + 77243 TAG-chylomicron pool | extracellular | 3.1.1.34, 3.1.1.23 | MGLL or ABHD12 or SDC1 or HSPG2 or ABHD6 or LPL or GPIHBP1 | 3942763, 1279089, 5057882, 8728311, 16200213 Closed in the default model.
MAR00002 | H2O + TAG-chylomicron pool -> 1,2-diacylglycerol-chylomicron pool + fatty acid-chylomicron pool | extracellular | 3.1.1.34 | LPL | - Closed in the default model.
MAR00003 | 1,2-diacylglycerol-chylomicron pool + H2O -> 1-acylglycerol-chylomicron pool + fatty acid-chylomicron pool | extracellular | 3.1.1.3 | PNPLA4 or LIPE or PNPLA3 or LIPG or AADAC or DAGLA or DAGLB or LIPC or CEL or PNLIP or PNPLA2 or LIPF or PNLIPRP1 or PNLIPRP3 or PNLIPRP2 | 11040182, 1379598, 11812220, 15224187 Closed in the default model.
MAR00005 | 1-acylglycerol-chylomicron pool + H2O -> glycerol + fatty acid-chylomicron pool | cytosol | 3.1.1.23 | MGLL or ABHD12 or ABHD6 | 2318975, 15272052, 8526865, 889853, 9341166 Closed in the default model.
MAR00449 | FAD + sn-glycerol-3-phosphate -> DHAP + FADH2 | mitochondria | 1.1.5.3 | GPD2 | 7821823, 8687421, 8163052 Closed in the default model.
MAR00668 | 1,2-diacylglycerol-LD-PI pool + H2O -> 1-acylglycerol-LD-PI pool + H+ + fatty acid pool | cytosol | 3.1.1.3 | PNPLA4 or LIPE or PNPLA3 or LIPG or AADAC or DAGLA or DAGLB or LIPC or CEL or PNLIP or PNPLA2 or LIPF or PNLIPRP1 or PNLIPRP3 or PNLIPRP2 | 11812220, 15224187
MAR00683 | 1-acylglycerol-LD-PI pool + H2O -> glycerol + H+ + fatty acid pool | cytosol | 3.1.1.23 | MGLL or ABHD12 or ABHD6 | 15272052, 8526865, 889853, 9341166
MAR00669 | 1,2-diacylglycerol-LD-PC pool + H2O -> 1-acylglycerol-LD-PC pool + H+ + fatty acid pool | cytosol | 3.1.1.3 | PNPLA4 or LIPE or PNPLA3 or LIPG or AADAC or DAGLA or DAGLB or LIPC or CEL or PNLIP or PNPLA2 or LIPF or PNLIPRP1 or PNLIPRP3 or PNLIPRP2 | 11812220, 15224187 Closed in the default model.
MAR00680 | 1-acylglycerol-LD-PC pool + H2O -> glycerol + H+ + fatty acid pool | cytosol | 3.1.1.23 | MGLL or ABHD12 or ABHD6 | 15272052, 8526865, 889853, 9341166 Closed in the default model.
MAR00670 | 1,2-diacylglycerol-LD-PE pool + H2O -> 1-acylglycerol-LD-PE pool + H+ + fatty acid pool | cytosol | 3.1.1.3 | PNPLA4 or LIPE or PNPLA3 or LIPG or AADAC or DAGLA or DAGLB or LIPC or CEL or PNLIP or PNPLA2 or LIPF or PNLIPRP1 or PNLIPRP3 or PNLIPRP2 | 11812220, 15224187 Closed in the default model.
MAR00681 | 1-acylglycerol-LD-PE pool + H2O -> glycerol + H+ + fatty acid pool | cytosol | 3.1.1.23 | MGLL or ABHD12 or ABHD6 | 15272052, 8526865, 889853, 9341166 Closed in the default model.
MAR00671 | 1,2-diacylglycerol-LD-PS pool + H2O -> 1-acylglycerol-LD-PS pool + H+ + fatty acid pool | cytosol | 3.1.1.3 | PNPLA4 or LIPE or PNPLA3 or LIPG or AADAC or DAGLA or DAGLB or LIPC or CEL or PNLIP or PNPLA2 or LIPF or PNLIPRP1 or PNLIPRP3 or PNLIPRP2 | 11812220, 15224187 Closed in the default model.
MAR00682 | 1-acylglycerol-LD-PS pool + H2O -> glycerol + H+ + fatty acid pool | cytosol | 3.1.1.23 | MGLL or ABHD12 or ABHD6 | 15272052, 8526865, 889853, 9341166 Closed in the default model.
MAR00672 | 1,2-diacylglycerol-LD-SM pool + H2O -> 1-acylglycerol-LD-SM pool + H+ + fatty acid pool | cytosol | 3.1.1.3 | PNPLA4 or LIPE or PNPLA3 or LIPG or AADAC or DAGLA or DAGLB or LIPC or CEL or PNLIP or PNPLA2 or LIPF or PNLIPRP1 or PNLIPRP3 or PNLIPRP2 | 11812220, 15224187 Closed in the default model.
MAR00684 | 1-acylglycerol-LD-SM pool + H2O -> glycerol + H+ + fatty acid pool | cytosol | 3.1.1.23 | MGLL or ABHD12 or ABHD6 | 15272052, 8526865, 889853, 9341166 Closed in the default model.
MAR07588 | DHAP + acyl-CoA pool -> acylglycerone-phosphate + CoA | cytosol | 2.3.1.42 | GNPAT | -
MAR00604 | 1,2-diacylglycerol-LD-TAG pool + ATP -> ADP + H+ + phosphatidate-LD-TAG pool | cytosol | 2.7.1.107 | DGKG or DGKA or DGKD or DGKH or DGKB or DGKQ or DGKZ or DGKE or DGKI or DGKK | - Closed in the default model.
MAR00605 | 1,2-diacylglycerol-LD-TAG pool + acyl-CoA pool -> CoA + TAG-LD pool | cytosol | 2.3.1.20, 2.3.1.22 | DGAT2 or MOGAT3 or MOGAT1 or MOGAT2 or DGAT1 | 9789033 Closed in the default model.
MAR00665 | H2O + TAG-LD pool -> 1,2-diacylglycerol-LD-TAG pool + H+ + fatty acid pool | cytosol | 3.1.1.3 | PNPLA4 or LIPE or PNPLA3 or LIPG or AADAC or DAGLA or DAGLB or LIPC or CEL or PNLIP or PNPLA2 or LIPF or PNLIPRP1 or PNLIPRP3 or PNLIPRP2 | 11812220, 15224187 Closed in the default model.
MAR00667 | 1,2-diacylglycerol-LD-TAG pool + H2O -> 1-acylglycerol-LD-TG1 pool + H+ + fatty acid pool | cytosol | 3.1.1.3 | PNPLA4 or LIPE or PNPLA3 or LIPG or AADAC or DAGLA or DAGLB or LIPC or CEL or PNLIP or PNPLA2 or LIPF or PNLIPRP1 or PNLIPRP3 or PNLIPRP2 | 11812220, 15224187 Closed in the default model.
MAR00679 | 1-acylglycerol-LD-TG1 pool + H2O -> glycerol + H+ + fatty acid pool | cytosol | 3.1.1.23 | MGLL or ABHD12 or ABHD6 | 15272052, 8526865, 889853, 9341166 Closed in the default model.

Genes: MGLL, ABHD12, SDC1, HSPG2, ABHD6, LPL, GPIHBP1, PNPLA4, LIPE, PNPLA3, LIPG, AADAC, DAGLA, DAGLB, LIPC, CEL, PNLIP, PNPLA2, LIPF, PNLIPRP1, PNLIPRP3, PNLIPRP2, GPD2, DGKG, DGKA, DGKD, DGKH, DGKB, DGKQ, DGKZ, DGKE, DGKI, DGKK, DGAT2, MOGAT3, MOGAT1, MOGAT2, DGAT1, GNPAT

Subsystem: Acylglycerides metabolism